One subsystem of model_modified (SysBioChalmers/EnzymeConstrained_humanModels), a genome-scale metabolic model of Homo sapiens: 1846 reactions and 344 genes (part 2 of 9).

- alanine [cytosol] + methionine [extracellular] + Na+ [extracellular] => alanine [extracellular] + methionine [cytosol] + Na+ [cytosol]. HMR_5648, encoded by SLC7A6 or SLC7A5. PMID 14770309, 14770310.
- alanine [extracellular] + Na+ [extracellular] + tryptophan [cytosol] => alanine [cytosol] + Na+ [cytosol] + tryptophan [extracellular]. HMR_5606, encoded by SLC7A6 or SLC7A5. PMID 14770309, 14770310.
- alanine [cytosol] + Na+ [extracellular] + tryptophan [extracellular] => alanine [extracellular] + Na+ [cytosol] + tryptophan [cytosol]. HMR_5663, encoded by SLC7A6 or SLC7A5. PMID 14770309, 14770310.
- alanine [extracellular] + Na+ [extracellular] + phenylalanine [cytosol] => alanine [cytosol] + Na+ [cytosol] + phenylalanine [extracellular]. HMR_5607, encoded by SLC7A6 or SLC7A5. PMID 14770309, 14770310.
- alanine [cytosol] + Na+ [extracellular] + phenylalanine [extracellular] => alanine [extracellular] + Na+ [cytosol] + phenylalanine [cytosol]. HMR_5678, encoded by SLC7A6. PMID 14770309, 14770310.
- alanine [extracellular] + Na+ [extracellular] + tyrosine [cytosol] => alanine [cytosol] + Na+ [cytosol] + tyrosine [extracellular]. HMR_5608, encoded by SLC7A6 or SLC7A5. PMID 14770309, 14770310.
- alanine [cytosol] + Na+ [extracellular] + tyrosine [extracellular] => alanine [extracellular] + Na+ [cytosol] + tyrosine [cytosol]. HMR_5693, encoded by SLC7A6. PMID 14770309, 14770310.
- alanine [extracellular] + cysteine [cytosol] + Na+ [extracellular] => alanine [cytosol] + cysteine [extracellular] + Na+ [cytosol]. HMR_5609, encoded by SLC7A6 or SLC1A5 or SLC1A4. PMID 14770309, 14770310.
- alanine [cytosol] + cysteine [extracellular] + Na+ [extracellular] => alanine [extracellular] + cysteine [cytosol] + Na+ [cytosol]. HMR_5708, encoded by SLC7A6 or SLC1A5 or SLC1A4. PMID 14770309, 14770310.
- alanine [extracellular] + leucine [cytosol] + Na+ [extracellular] => alanine [cytosol] + leucine [extracellular] + Na+ [cytosol]. HMR_5610, encoded by SLC7A6 or SLC7A5. PMID 14770309, 14770310.
- alanine [cytosol] + leucine [extracellular] + Na+ [extracellular] => alanine [extracellular] + leucine [cytosol] + Na+ [cytosol]. HMR_5723, encoded by SLC7A6. PMID 14770309, 14770310.
- alanine [extracellular] + Na+ [extracellular] + proline [cytosol] => alanine [cytosol] + Na+ [cytosol] + proline [extracellular]. HMR_5611, encoded by SLC7A6 or SLC7A5. PMID 14770309, 14770310.
- alanine [cytosol] + Na+ [extracellular] + proline [extracellular] => alanine [extracellular] + Na+ [cytosol] + proline [cytosol]. HMR_5738, encoded by SLC7A6. PMID 14770309, 14770310.
- alanine [extracellular] + asparagine [cytosol] + Na+ [extracellular] => alanine [cytosol] + asparagine [extracellular] + Na+ [cytosol]. HMR_5612, encoded by SLC7A6 or SLC1A5. PMID 14770309, 14770310.
- alanine [cytosol] + asparagine [extracellular] + Na+ [extracellular] => alanine [extracellular] + asparagine [cytosol] + Na+ [cytosol]. HMR_5753, encoded by SLC7A6 or SLC1A5. PMID 14770309, 14770310.
- alanine [extracellular] + Na+ [extracellular] + valine [cytosol] => alanine [cytosol] + Na+ [cytosol] + valine [extracellular]. HMR_5613, encoded by SLC7A6 or SLC7A5. PMID 14770309, 14770310.
- alanine [cytosol] + Na+ [extracellular] + valine [extracellular] => alanine [extracellular] + Na+ [cytosol] + valine [cytosol]. HMR_5768, encoded by SLC7A6. PMID 14770309, 14770310.
- alanine [extracellular] + Na+ [extracellular] + threonine [cytosol] => alanine [cytosol] + Na+ [cytosol] + threonine [extracellular]. HMR_5614, encoded by SLC7A6 or SLC1A5 or SLC1A4. PMID 14770309, 14770310.
- alanine [cytosol] + Na+ [extracellular] + threonine [extracellular] => alanine [extracellular] + Na+ [cytosol] + threonine [cytosol]. HMR_5783, encoded by SLC7A6 or SLC1A5 or SLC1A4. PMID 14770309, 14770310.
- alanine [extracellular] + homoserine [cytosol] + Na+ [extracellular] => alanine [cytosol] + homoserine [extracellular] + Na+ [cytosol]. HMR_5615, encoded by SLC7A6 or SLC7A5. PMID 14770309, 14770310.
- alanine [cytosol] + homoserine [extracellular] + Na+ [extracellular] => alanine [extracellular] + homoserine [cytosol] + Na+ [cytosol]. HMR_5798, encoded by SLC7A6. PMID 14770309, 14770310.
- alanine [extracellular] + isoleucine [cytosol] + Na+ [extracellular] => alanine [cytosol] + isoleucine [extracellular] + Na+ [cytosol]. HMR_5616, encoded by SLC7A6 or SLC7A5. PMID 14770309, 14770310.
- alanine [cytosol] + isoleucine [extracellular] + Na+ [extracellular] => alanine [extracellular] + isoleucine [cytosol] + Na+ [cytosol]. HMR_5813, encoded by SLC7A6. PMID 14770309, 14770310.
- alanine [extracellular] + lysine [cytosol] + Na+ [extracellular] => alanine [cytosol] + lysine [extracellular] + Na+ [cytosol]. HMR_5832, encoded by SLC7A6. PMID 14770309, 14770310.
- alanine [lysosome] + H+ [lysosome] <=> alanine [cytosol] + H+ [cytosol]. L-Alanine Reversible Transport via Proton Symport, Lysosomal, encoded by SLC36A1. PMID 11390972, 11959859.
- H2O + D-Alanyl-D-Alanine <=> 2 alanine in the cytosol. Hydrolysis of Alanylalanine, encoded by CNDP2. PMID 6993048, 4919261, 20178671, 12473676.
- lysine [extracellular] => lysine [cytosol]. HMR_5071, encoded by SLC7A2 or SLC38A4 or SLC7A1. PMID 17466261, 7718542, 10049700, 10072483, 10391915, 10574970, 11004451, 11311135, 11389679, 11557028, 11564694, 11742812, 11827462, 12117417, 12824232, 14574404, 14770310, 7690540, 9751058, 9759917, 12883891, 16288981, 1904693, 4424190, 6432599, 9868191, 15465786, 16082501.
- arginine [cytosol] + lysine [extracellular] <=> arginine [extracellular] + lysine [cytosol]. HMR_5578, encoded by SLC7A6 or SLC7A5 or SLC3A2. PMID 14770309, 14770310.
- arginine [extracellular] => arginine [cytosol]. HMR_5068, encoded by SLC7A2 or SLC38A4 or SLC7A1. PMID 17466261, 7718542, 10049700, 10072483, 10391915, 10574970, 11004451, 11311135, 11389679, 11557028, 11564694, 11742812, 11827462, 12117417, 12824232, 14574404, 14770310, 7690540, 9751058, 9759917, 12883891, 16288981, 1904693, 4424190, 6432599, 9868191, 15465786, 16082501.
- arginine [cytosol] + ornithine [extracellular] <=> arginine [extracellular] + ornithine [cytosol]. HMR_5582, encoded by SLC7A6 or SLC7A5. PMID 14770309, 14770310.
- arginine [cytosol] + histidine [extracellular] <=> arginine [extracellular] + histidine [cytosol]. HMR_5583, encoded by SLC7A6 or SLC7A5. PMID 14770309, 14770310.
- arginine [cytosol] + citrulline [extracellular] <=> arginine [extracellular] + citrulline [cytosol]. HMR_5584, encoded by SLC7A6 or SLC7A5. PMID 14770309, 14770310.
- arginine [extracellular] + chloride [extracellular] + 2 Na+ [extracellular] => arginine [cytosol] + chloride [cytosol] + 2 Na+ [cytosol]. HMR_9592, encoded by SLC6A9 or SLC6A14.
- arginine [cytosol] + glycine [extracellular] + Na+ [extracellular] => arginine [extracellular] + glycine [cytosol] + Na+ [cytosol]. HMR_5828, encoded by SLC7A6. PMID 14770309, 14770310.
- arginine [extracellular] + putrescine [cytosol] => arginine [cytosol] + putrescine [extracellular]. Putrescine Export via Putrescine/Arginine Exchanger (EC 3.6.3.44), encoded by SLC7A7 and SLC3A2.
- alanine [extracellular] + arginine [cytosol] + Na+ [extracellular] => alanine [cytosol] + arginine [extracellular] + Na+ [cytosol]. HMR_5833, encoded by SLC7A6. PMID 14770309, 14770310.
- arginine [extracellular] + N1-acetylspermidine [cytosol] => arginine [cytosol] + N1-acetylspermidine [extracellular]. Transport by Y+Lat-2 into Extracellular Space, encoded by SLC7A6 and SLC3A2. PMID 18660501.
- arginine [cytosol] + glutamine [extracellular] + Na+ [extracellular] => arginine [extracellular] + glutamine [cytosol] + Na+ [cytosol]. HMR_5838, encoded by SLC7A6. PMID 14770309, 14770310.
- glutamine [cytosol] <=> glutamine [extracellular]. HMR_5078, encoded by SLC7A2 or SLC7A5 or SLC36A1 or SLC7A1 or SLC43A1 or SLC7A7 or SLC43A2. PMID 12930836, 16288981, 911815, 10049700, 10574970, 11389679, 11557028, 11564694, 12824232, 14574404.
- glutamine [extracellular] + Na+ [extracellular] => glutamine [cytosol] + Na+ [cytosol]. HMR_5308, encoded by SLC1A5 or SLC38A1 or SLC38A2 or SLC38A4 or SLC6A14. PMID 12845534, 10823827, 11452978, 15632147.
- glutamine [cytosol] + glycine [extracellular] <=> glutamine [extracellular] + glycine [cytosol]. HMR_5459, encoded by SLC7A5. PMID 14770309, 14770310.
- glutamine [extracellular] + H+ [cytosol] + 2 Na+ [extracellular] => glutamine [cytosol] + H+ [extracellular] + 2 Na+ [cytosol]. HMR_5310, encoded by SLC38A5.
- glutamine [cytosol] + serine [extracellular] <=> glutamine [extracellular] + serine [cytosol]. HMR_5487, encoded by SLC7A5 or SLC3A2. PMID 14770309, 14770310.
- glutamine [cytosol] + methionine [extracellular] <=> glutamine [extracellular] + methionine [cytosol]. HMR_5488, encoded by SLC7A5. PMID 14770309, 14770310.
- glutamine [cytosol] + tryptophan [extracellular] <=> glutamine [extracellular] + tryptophan [cytosol]. HMR_5489, encoded by SLC7A5. PMID 14770309, 14770310.
- glutamine [cytosol] + phenylalanine [extracellular] <=> glutamine [extracellular] + phenylalanine [cytosol]. HMR_5490, encoded by SLC7A5. PMID 14770309, 14770310.
- glutamine [cytosol] + tyrosine [extracellular] <=> glutamine [extracellular] + tyrosine [cytosol]. HMR_5491, encoded by SLC7A5. PMID 14770309, 14770310.
- cysteine [cytosol] + glutamine [extracellular] <=> cysteine [extracellular] + glutamine [cytosol]. HMR_5492, encoded by SLC7A5 and SLC3A2. PMID 14770309, 14770310.
- cysteine [extracellular] => cysteine [cytosol]. HMR_5084, encoded by SLC7A2 or SLC7A5 or SLC36A1 or SLC7A1 or SLC43A1 or SLC7A7 or SLC43A2. PMID 12930836, 16288981, 911815, 10049700, 10574970, 11389679, 11557028, 11564694, 12824232, 14574404.
- cysteine [cytosol] + glycine [extracellular] <=> cysteine [extracellular] + glycine [cytosol]. HMR_5465, encoded by SLC7A5. PMID 14770309, 14770310.
- cysteine [cytosol] + serine [extracellular] <=> cysteine [extracellular] + serine [cytosol]. HMR_5504, encoded by SLC7A5. PMID 14770309, 14770310.
- cysteine [cytosol] + methionine [extracellular] <=> cysteine [extracellular] + methionine [cytosol]. HMR_5515, encoded by SLC7A5. PMID 14770309, 14770310.
- cysteine [cytosol] + tryptophan [extracellular] <=> cysteine [extracellular] + tryptophan [cytosol]. HMR_5525, encoded by SLC7A5. PMID 14770309, 14770310.
- cysteine [cytosol] + phenylalanine [extracellular] <=> cysteine [extracellular] + phenylalanine [cytosol]. HMR_5534, encoded by SLC7A5 or ABCA1. PMID 14770309, 14770310.
- cysteine [cytosol] + tyrosine [extracellular] <=> cysteine [extracellular] + tyrosine [cytosol]. HMR_5542, encoded by SLC7A5. PMID 14770309, 14770310.
- cysteine [cytosol] + proline [extracellular] <=> cysteine [extracellular] + proline [cytosol]. HMR_5551, encoded by SLC7A5. PMID 14770309, 14770310.
- asparagine [cytosol] + cysteine [extracellular] <=> asparagine [extracellular] + cysteine [cytosol]. HMR_5552, encoded by SLC7A5. PMID 14770309, 14770310.
- asparagine [extracellular] => asparagine [cytosol]. HMR_5088, encoded by SLC7A2 or SLC7A5 or SLC36A1 or SLC7A1 or SLC43A1 or SLC7A7 or SLC43A2. PMID 12930836, 16288981, 911815, 10049700, 10574970, 11389679, 11557028, 11564694, 12824232, 14574404.
- asparagine [cytosol] + glycine [extracellular] <=> asparagine [extracellular] + glycine [cytosol]. HMR_5468, encoded by SLC7A5. PMID 14770309, 14770310.
- asparagine [extracellular] + Na+ [extracellular] => asparagine [cytosol] + Na+ [cytosol]. HMR_5311, encoded by SLC38A1 or SLC38A2 or SLC38A4 or SLC6A14. PMID 12845534, 10823827, 11452978, 15632147.
- asparagine [cytosol] + glutamine [extracellular] <=> asparagine [extracellular] + glutamine [cytosol]. HMR_5495, encoded by SLC7A5. PMID 14770309, 14770310.
- asparagine [extracellular] + H+ [cytosol] + 2 Na+ [extracellular] => asparagine [cytosol] + H+ [extracellular] + 2 Na+ [cytosol]. HMR_5313, encoded by SLC38A5.
- asparagine [cytosol] + serine [extracellular] <=> asparagine [extracellular] + serine [cytosol]. HMR_5507, encoded by SLC7A5. PMID 14770309, 14770310.
- asparagine [cytosol] + methionine [extracellular] <=> asparagine [extracellular] + methionine [cytosol]. HMR_5518, encoded by SLC7A5. PMID 14770309, 14770310.
- asparagine [cytosol] + tryptophan [extracellular] <=> asparagine [extracellular] + tryptophan [cytosol]. HMR_5528, encoded by SLC7A5 or ABCA1. PMID 14770309, 14770310.
- asparagine [cytosol] + phenylalanine [extracellular] <=> asparagine [extracellular] + phenylalanine [cytosol]. HMR_5537, encoded by SLC7A5 or ABCA1. PMID 14770309, 14770310.
- asparagine [cytosol] + tyrosine [extracellular] <=> asparagine [extracellular] + tyrosine [cytosol]. HMR_5545, encoded by SLC7A5. PMID 14770309, 14770310.
- asparagine [cytosol] + leucine [extracellular] <=> asparagine [extracellular] + leucine [cytosol]. HMR_5558, encoded by SLC7A5. PMID 14770309, 14770310.
- asparagine [cytosol] + proline [extracellular] <=> asparagine [extracellular] + proline [cytosol]. HMR_5563, encoded by SLC7A5. PMID 14770309, 14770310.
- asparagine [cytosol] + valine [extracellular] <=> asparagine [extracellular] + valine [cytosol]. HMR_5568, encoded by SLC7A5. PMID 14770309, 14770310.
- asparagine [cytosol] + threonine [extracellular] <=> asparagine [extracellular] + threonine [cytosol]. HMR_5569, encoded by SLC7A5. PMID 14770309, 14770310.
- asparagine [cytosol] + homoserine [extracellular] <=> asparagine [extracellular] + homoserine [cytosol]. HMR_5570, encoded by SLC7A5. PMID 14770309, 14770310.
- asparagine [cytosol] + isoleucine [extracellular] <=> asparagine [extracellular] + isoleucine [cytosol]. HMR_5571, encoded by SLC7A5. PMID 14770309, 14770310.
- asparagine [extracellular] + glycine [cytosol] + Na+ [extracellular] => asparagine [cytosol] + glycine [extracellular] + Na+ [cytosol]. HMR_5752, encoded by SLC7A6. PMID 14770309, 14770310.
- asparagine [cytosol] + glycine [extracellular] + Na+ [extracellular] => asparagine [extracellular] + glycine [cytosol] + Na+ [cytosol]. HMR_5597, encoded by SLC7A6 or SLC7A5. PMID 14770309, 14770310.
- asparagine [extracellular] + glutamine [cytosol] + Na+ [extracellular] => asparagine [cytosol] + glutamine [extracellular] + Na+ [cytosol]. HMR_5754, encoded by SLC7A6 or SLC1A5. PMID 14770309, 14770310.
- asparagine [cytosol] + glutamine [extracellular] + Na+ [extracellular] => asparagine [extracellular] + glutamine [cytosol] + Na+ [cytosol]. HMR_5627, encoded by SLC7A6 or SLC1A5. PMID 14770309, 14770310.
- asparagine [extracellular] + Na+ [extracellular] + serine [cytosol] => asparagine [cytosol] + Na+ [cytosol] + serine [extracellular]. HMR_5755, encoded by SLC7A6 or SLC1A5. PMID 14770309, 14770310.
- asparagine [cytosol] + Na+ [extracellular] + serine [extracellular] => asparagine [extracellular] + Na+ [cytosol] + serine [cytosol]. HMR_5642, encoded by SLC7A6 or SLC1A5. PMID 14770309, 14770310.
- asparagine [extracellular] + methionine [cytosol] + Na+ [extracellular] => asparagine [cytosol] + methionine [extracellular] + Na+ [cytosol]. HMR_5756, encoded by SLC7A6. PMID 14770309, 14770310.
- asparagine [cytosol] + methionine [extracellular] + Na+ [extracellular] => asparagine [extracellular] + methionine [cytosol] + Na+ [cytosol]. HMR_5657, encoded by SLC7A6 or SLC7A5. PMID 14770309, 14770310.
- asparagine [extracellular] + Na+ [extracellular] + tryptophan [cytosol] => asparagine [cytosol] + Na+ [cytosol] + tryptophan [extracellular]. HMR_5757, encoded by SLC7A6. PMID 14770309, 14770310.
- asparagine [cytosol] + Na+ [extracellular] + tryptophan [extracellular] => asparagine [extracellular] + Na+ [cytosol] + tryptophan [cytosol]. HMR_5672, encoded by SLC7A6 or SLC7A5. PMID 14770309, 14770310.
- asparagine [extracellular] + Na+ [extracellular] + phenylalanine [cytosol] => asparagine [cytosol] + Na+ [cytosol] + phenylalanine [extracellular]. HMR_5758, encoded by SLC7A6. PMID 14770309, 14770310.
- asparagine [cytosol] + Na+ [extracellular] + phenylalanine [extracellular] => asparagine [extracellular] + Na+ [cytosol] + phenylalanine [cytosol]. HMR_5687, encoded by SLC7A6. PMID 14770309, 14770310.
- asparagine [extracellular] + Na+ [extracellular] + tyrosine [cytosol] => asparagine [cytosol] + Na+ [cytosol] + tyrosine [extracellular]. HMR_5759, encoded by SLC7A6. PMID 14770309, 14770310.
- asparagine [cytosol] + Na+ [extracellular] + tyrosine [extracellular] => asparagine [extracellular] + Na+ [cytosol] + tyrosine [cytosol]. HMR_5702, encoded by SLC7A6. PMID 14770309, 14770310.
- asparagine [extracellular] + cysteine [cytosol] + Na+ [extracellular] => asparagine [cytosol] + cysteine [extracellular] + Na+ [cytosol]. HMR_5760, encoded by SLC7A6 or SLC1A5. PMID 14770309, 14770310.
- asparagine [cytosol] + cysteine [extracellular] + Na+ [extracellular] => asparagine [extracellular] + cysteine [cytosol] + Na+ [cytosol]. HMR_5717, encoded by SLC7A6 or SLC1A5 or SLC1A4. PMID 14770309, 14770310.
- asparagine [extracellular] + leucine [cytosol] + Na+ [extracellular] => asparagine [cytosol] + leucine [extracellular] + Na+ [cytosol]. HMR_5761, encoded by SLC7A6. PMID 14770309, 14770310.
- asparagine [cytosol] + leucine [extracellular] + Na+ [extracellular] => asparagine [extracellular] + leucine [cytosol] + Na+ [cytosol]. HMR_5732, encoded by SLC7A6. PMID 14770309, 14770310.
- asparagine [extracellular] + Na+ [extracellular] + proline [cytosol] => asparagine [cytosol] + Na+ [cytosol] + proline [extracellular]. HMR_5762, encoded by SLC7A6. PMID 14770309, 14770310.
- asparagine [cytosol] + Na+ [extracellular] + proline [extracellular] => asparagine [extracellular] + Na+ [cytosol] + proline [cytosol]. HMR_5747, encoded by SLC7A6. PMID 14770309, 14770310.
- asparagine [extracellular] + Na+ [extracellular] + valine [cytosol] => asparagine [cytosol] + Na+ [cytosol] + valine [extracellular]. HMR_5763, encoded by SLC7A6. PMID 14770309, 14770310.
- asparagine [cytosol] + Na+ [extracellular] + valine [extracellular] => asparagine [extracellular] + Na+ [cytosol] + valine [cytosol]. HMR_5778, encoded by SLC7A6. PMID 14770309, 14770310.
- asparagine [extracellular] + Na+ [extracellular] + threonine [cytosol] => asparagine [cytosol] + Na+ [cytosol] + threonine [extracellular]. HMR_5764, encoded by SLC7A6 or SLC1A5. PMID 14770309, 14770310.
- asparagine [cytosol] + Na+ [extracellular] + threonine [extracellular] => asparagine [extracellular] + Na+ [cytosol] + threonine [cytosol]. HMR_5793, encoded by SLC7A6 or SLC1A5. PMID 14770309, 14770310.
- asparagine [extracellular] + homoserine [cytosol] + Na+ [extracellular] => asparagine [cytosol] + homoserine [extracellular] + Na+ [cytosol]. HMR_5765, encoded by SLC7A6. PMID 14770309, 14770310.
- asparagine [cytosol] + homoserine [extracellular] + Na+ [extracellular] => asparagine [extracellular] + homoserine [cytosol] + Na+ [cytosol]. HMR_5808, encoded by SLC7A6. PMID 14770309, 14770310.
- asparagine [extracellular] + isoleucine [cytosol] + Na+ [extracellular] => asparagine [cytosol] + isoleucine [extracellular] + Na+ [cytosol]. HMR_5766, encoded by SLC7A6. PMID 14770309, 14770310.
- asparagine [cytosol] + isoleucine [extracellular] + Na+ [extracellular] => asparagine [extracellular] + isoleucine [cytosol] + Na+ [cytosol]. HMR_5823, encoded by SLC7A6. PMID 14770309, 14770310.
- asparagine [extracellular] + lysine [cytosol] + Na+ [extracellular] => asparagine [cytosol] + lysine [extracellular] + Na+ [cytosol]. HMR_5882, encoded by SLC7A6. PMID 14770309, 14770310.
- lysine [cytosol] + ornithine [extracellular] <=> lysine [extracellular] + ornithine [cytosol]. HMR_5579, encoded by SLC7A6 or SLC7A5. PMID 14770309, 14770310.
- histidine [cytosol] + lysine [extracellular] <=> histidine [extracellular] + lysine [cytosol]. HMR_5580, encoded by SLC7A6 or SLC7A5. PMID 14770309, 14770310.
- histidine [cytosol] <=> histidine [extracellular]. HMR_5070, encoded by SLC7A2 or SLC7A5 or SLC36A1 or SLC7A1 or SLC43A1 or SLC7A7 or SLC43A2. PMID 14770310, 11004451, 15465786, 16082501, 17466261, 7718542, 10049700, 10072483, 10391915, 10574970, 11311135, 11389679, 11557028, 11564694, 11742812, 11827462, 12117417, 12824232, 14574404, 7690540, 9751058, 9759917, 12883891, 16288981, 1904693, 4424190, 6432599, 9868191.
- histidine [extracellular] + Na+ [extracellular] => histidine [cytosol] + Na+ [cytosol]. HMR_5333, encoded by SLC38A2 or SLC38A4 or SLC6A14. PMID 10823827, 12845534.
- histidine [cytosol] + ornithine [extracellular] <=> histidine [extracellular] + ornithine [cytosol]. HMR_5585, encoded by SLC7A6 or SLC7A5. PMID 14770309, 14770310.
- citrulline [cytosol] + histidine [extracellular] <=> citrulline [extracellular] + histidine [cytosol]. HMR_5586, encoded by SLC7A6 or SLC7A5. PMID 14770309, 14770310.
- citrulline [cytosol] <=> citrulline [extracellular]. HMR_4849, encoded by SLC7A2. PMID 14770310, 11004451, 15465786, 16082501, 17466261, 7718542, 10049700, 10072483, 10391915, 10574970, 11311135, 11389679, 11557028, 11564694, 11742812, 11827462, 12117417, 12824232, 14574404, 7690540, 9751058, 9759917, 12883891, 16288981, 1904693, 4424190, 6432599, 9868191.
- citrulline [cytosol] + lysine [extracellular] <=> citrulline [extracellular] + lysine [cytosol]. HMR_5581, encoded by SLC7A6 or SLC7A5. PMID 14770309, 14770310.
- glycine [extracellular] + lysine [cytosol] + Na+ [extracellular] => glycine [cytosol] + lysine [extracellular] + Na+ [cytosol]. HMR_5827, encoded by SLC7A6. PMID 14770309, 14770310.
- glycine [cytosol] + serine [extracellular] <=> glycine [extracellular] + serine [cytosol]. HMR_5460, encoded by SLC7A5 or SLC3A2. PMID 14770309, 14770310.
- glycine [extracellular] => glycine [cytosol]. HMR_5076, encoded by SLC7A2 or SLC7A5 or SLC36A1 or SLC7A1 or SLC43A1 or SLC7A7 or SLC43A2. PMID 12930836, 16288981, 911815, 10049700, 10574970, 11389679, 11557028, 11564694, 12824232, 14574404.
- glycine [cytosol] + methionine [extracellular] <=> glycine [extracellular] + methionine [cytosol]. HMR_5461, encoded by SLC7A5. PMID 14770309, 14770310.
- glycine [extracellular] + Na+ [extracellular] => glycine [cytosol] + Na+ [cytosol]. HMR_5320, encoded by SLC38A1 or SLC38A2 or SLC38A4 or SLC6A14. PMID 12845534, 10823827, 11452978, 15632147.
- glycine [cytosol] + tryptophan [extracellular] <=> glycine [extracellular] + tryptophan [cytosol]. HMR_5462, encoded by SLC7A5. PMID 14770309, 14770310.
- glycine [cytosol] + phenylalanine [extracellular] <=> glycine [extracellular] + phenylalanine [cytosol]. HMR_5463, encoded by SLC7A5. PMID 14770309, 14770310.
- glycine [cytosol] + tyrosine [extracellular] <=> glycine [extracellular] + tyrosine [cytosol]. HMR_5464, encoded by SLC7A5. PMID 14770309, 14770310.
- glycine [cytosol] + leucine [extracellular] <=> glycine [extracellular] + leucine [cytosol]. HMR_5466, encoded by SLC7A5. PMID 14770309, 14770310.
- glycine [cytosol] + proline [extracellular] <=> glycine [extracellular] + proline [cytosol]. HMR_5467, encoded by SLC7A5. PMID 14770309, 14770310.
- glycine [cytosol] + valine [extracellular] <=> glycine [extracellular] + valine [cytosol]. HMR_5469, encoded by SLC7A5. PMID 14770309, 14770310.
- glycine [cytosol] + threonine [extracellular] <=> glycine [extracellular] + threonine [cytosol]. HMR_5470, encoded by SLC7A5 or SLC3A2. PMID 14770309, 14770310.
- glycine [cytosol] + homoserine [extracellular] <=> glycine [extracellular] + homoserine [cytosol]. HMR_5471, encoded by SLC7A5. PMID 14770309, 14770310.
- glycine [cytosol] + isoleucine [extracellular] <=> glycine [extracellular] + isoleucine [cytosol]. HMR_5472, encoded by SLC7A5. PMID 14770309, 14770310.
- glutamine [cytosol] + glycine [extracellular] + Na+ [extracellular] => glutamine [extracellular] + glycine [cytosol] + Na+ [cytosol]. HMR_5588, encoded by SLC7A6 or SLC7A5. PMID 14770309, 14770310.
- glutamine [cytosol] + leucine [extracellular] <=> glutamine [extracellular] + leucine [cytosol]. HMR_5493, encoded by SLC7A5. PMID 14770309, 14770310.
- glutamine [cytosol] + proline [extracellular] <=> glutamine [extracellular] + proline [cytosol]. HMR_5494, encoded by SLC7A5. PMID 14770309, 14770310.
- glutamine [cytosol] + valine [extracellular] <=> glutamine [extracellular] + valine [cytosol]. HMR_5496, encoded by SLC7A5. PMID 14770309, 14770310.
- glutamine [cytosol] + threonine [extracellular] <=> glutamine [extracellular] + threonine [cytosol]. HMR_5497, encoded by SLC7A5 or SLC3A2. PMID 14770309, 14770310.
- glutamine [cytosol] + homoserine [extracellular] <=> glutamine [extracellular] + homoserine [cytosol]. HMR_5498, encoded by SLC7A5. PMID 14770309, 14770310.
- glutamine [cytosol] + isoleucine [extracellular] <=> glutamine [extracellular] + isoleucine [cytosol]. HMR_5499, encoded by SLC7A5. PMID 14770309, 14770310.
- glutamine [extracellular] + glycine [cytosol] + Na+ [extracellular] => glutamine [cytosol] + glycine [extracellular] + Na+ [cytosol]. HMR_5617, encoded by SLC7A6 or SLC7A5. PMID 14770309, 14770310.
- glutamine [cytosol] + Na+ [extracellular] + serine [extracellular] => glutamine [extracellular] + Na+ [cytosol] + serine [cytosol]. HMR_5634, encoded by SLC7A6 or SLC1A5. PMID 14770309, 14770310.
- glutamine [extracellular] + Na+ [extracellular] + serine [cytosol] => glutamine [cytosol] + Na+ [cytosol] + serine [extracellular]. HMR_5619, encoded by SLC7A6 or SLC1A5. PMID 14770309, 14770310.
- glutamine [cytosol] + methionine [extracellular] + Na+ [extracellular] => glutamine [extracellular] + methionine [cytosol] + Na+ [cytosol]. HMR_5649, encoded by SLC7A6 or SLC7A5. PMID 14770309, 14770310.
- glutamine [extracellular] + methionine [cytosol] + Na+ [extracellular] => glutamine [cytosol] + methionine [extracellular] + Na+ [cytosol]. HMR_5620, encoded by SLC7A6 or SLC7A5. PMID 14770309, 14770310.
- glutamine [cytosol] + Na+ [extracellular] + tryptophan [extracellular] => glutamine [extracellular] + Na+ [cytosol] + tryptophan [cytosol]. HMR_5664, encoded by SLC7A6 or SLC7A5. PMID 14770309, 14770310.
- glutamine [extracellular] + Na+ [extracellular] + tryptophan [cytosol] => glutamine [cytosol] + Na+ [cytosol] + tryptophan [extracellular]. HMR_5621, encoded by SLC7A6 or SLC7A5. PMID 14770309, 14770310.
- glutamine [cytosol] + Na+ [extracellular] + phenylalanine [extracellular] => glutamine [extracellular] + Na+ [cytosol] + phenylalanine [cytosol]. HMR_5679, encoded by SLC7A6. PMID 14770309, 14770310.
- glutamine [extracellular] + Na+ [extracellular] + phenylalanine [cytosol] => glutamine [cytosol] + Na+ [cytosol] + phenylalanine [extracellular]. HMR_5622, encoded by SLC7A6 or SLC7A5. PMID 14770309, 14770310.
- glutamine [cytosol] + Na+ [extracellular] + tyrosine [extracellular] => glutamine [extracellular] + Na+ [cytosol] + tyrosine [cytosol]. HMR_5694, encoded by SLC7A6. PMID 14770309, 14770310.
- glutamine [extracellular] + Na+ [extracellular] + tyrosine [cytosol] => glutamine [cytosol] + Na+ [cytosol] + tyrosine [extracellular]. HMR_5623, encoded by SLC7A6 or SLC7A5. PMID 14770309, 14770310.
- cysteine [extracellular] + glutamine [cytosol] + Na+ [extracellular] => cysteine [cytosol] + glutamine [extracellular] + Na+ [cytosol]. HMR_5709, encoded by SLC7A6 or SLC1A5 or SLC1A4. PMID 14770309, 14770310.
- cysteine [cytosol] + valine [extracellular] <=> cysteine [extracellular] + valine [cytosol]. HMR_5553, encoded by SLC7A5. PMID 14770309, 14770310.
- cysteine [cytosol] + threonine [extracellular] <=> cysteine [extracellular] + threonine [cytosol]. HMR_5554, encoded by SLC7A5. PMID 14770309, 14770310.
- cysteine [cytosol] + homoserine [extracellular] <=> cysteine [extracellular] + homoserine [cytosol]. HMR_5555, encoded by SLC7A5. PMID 14770309, 14770310.
- cysteine [cytosol] + isoleucine [extracellular] <=> cysteine [extracellular] + isoleucine [cytosol]. HMR_5556, encoded by SLC7A5. PMID 14770309, 14770310.
- cysteine [extracellular] + glycine [cytosol] + Na+ [extracellular] => cysteine [cytosol] + glycine [extracellular] + Na+ [cytosol]. HMR_5707, encoded by SLC7A6. PMID 14770309, 14770310.
- cysteine [cytosol] + glycine [extracellular] + Na+ [extracellular] => cysteine [extracellular] + glycine [cytosol] + Na+ [cytosol]. HMR_5594, encoded by SLC7A6 or SLC7A5. PMID 14770309, 14770310.
- cysteine [extracellular] + Na+ [extracellular] + serine [cytosol] => cysteine [cytosol] + Na+ [cytosol] + serine [extracellular]. HMR_5710, encoded by SLC7A6 or SLC1A5 or SLC1A4. PMID 14770309, 14770310.
- cysteine [cytosol] + glutamine [extracellular] + Na+ [extracellular] => cysteine [extracellular] + glutamine [cytosol] + Na+ [cytosol]. HMR_5624, encoded by SLC7A6 or SLC1A5. PMID 14770309, 14770310.
- cysteine [extracellular] + methionine [cytosol] + Na+ [extracellular] => cysteine [cytosol] + methionine [extracellular] + Na+ [cytosol]. HMR_5711, encoded by SLC7A6. PMID 14770309, 14770310.
- cysteine [cytosol] + Na+ [extracellular] + serine [extracellular] => cysteine [extracellular] + Na+ [cytosol] + serine [cytosol]. HMR_5639, encoded by SLC7A6 or SLC1A5 or SLC1A4. PMID 14770309, 14770310.
- cysteine [extracellular] + Na+ [extracellular] + tryptophan [cytosol] => cysteine [cytosol] + Na+ [cytosol] + tryptophan [extracellular]. HMR_5712, encoded by SLC7A6. PMID 14770309, 14770310.
- cysteine [cytosol] + methionine [extracellular] + Na+ [extracellular] => cysteine [extracellular] + methionine [cytosol] + Na+ [cytosol]. HMR_5654, encoded by SLC7A6 or SLC7A5. PMID 14770309, 14770310.
- cysteine [extracellular] + Na+ [extracellular] + phenylalanine [cytosol] => cysteine [cytosol] + Na+ [cytosol] + phenylalanine [extracellular]. HMR_5713, encoded by SLC7A6. PMID 14770309, 14770310.
- cysteine [cytosol] + Na+ [extracellular] + tryptophan [extracellular] => cysteine [extracellular] + Na+ [cytosol] + tryptophan [cytosol]. HMR_5669, encoded by SLC7A6 or SLC7A5. PMID 14770309, 14770310.
- cysteine [extracellular] + Na+ [extracellular] + tyrosine [cytosol] => cysteine [cytosol] + Na+ [cytosol] + tyrosine [extracellular]. HMR_5714, encoded by SLC7A6. PMID 14770309, 14770310.
- cysteine [cytosol] + Na+ [extracellular] + phenylalanine [extracellular] => cysteine [extracellular] + Na+ [cytosol] + phenylalanine [cytosol]. HMR_5684, encoded by SLC7A6. PMID 14770309, 14770310.
- cysteine [extracellular] + leucine [cytosol] + Na+ [extracellular] => cysteine [cytosol] + leucine [extracellular] + Na+ [cytosol]. HMR_5715, encoded by SLC7A6. PMID 14770309, 14770310.
- cysteine [cytosol] + Na+ [extracellular] + tyrosine [extracellular] => cysteine [extracellular] + Na+ [cytosol] + tyrosine [cytosol]. HMR_5699, encoded by SLC7A6. PMID 14770309, 14770310.
- cysteine [extracellular] + Na+ [extracellular] + proline [cytosol] => cysteine [cytosol] + Na+ [cytosol] + proline [extracellular]. HMR_5716, encoded by SLC7A6. PMID 14770309, 14770310.
- cysteine [cytosol] + leucine [extracellular] + Na+ [extracellular] => cysteine [extracellular] + leucine [cytosol] + Na+ [cytosol]. HMR_5730, encoded by SLC7A6. PMID 14770309, 14770310.
- cysteine [extracellular] + Na+ [extracellular] + valine [cytosol] => cysteine [cytosol] + Na+ [cytosol] + valine [extracellular]. HMR_5718, encoded by SLC7A6. PMID 14770309, 14770310.
- cysteine [cytosol] + Na+ [extracellular] + proline [extracellular] => cysteine [extracellular] + Na+ [cytosol] + proline [cytosol]. HMR_5745, encoded by SLC7A6. PMID 14770309, 14770310.
- cysteine [extracellular] + Na+ [extracellular] + threonine [cytosol] => cysteine [cytosol] + Na+ [cytosol] + threonine [extracellular]. HMR_5719, encoded by SLC7A6 or SLC1A5 or SLC1A4 or SLC7A11. PMID 14770309, 14770310.
- cysteine [cytosol] + Na+ [extracellular] + valine [extracellular] => cysteine [extracellular] + Na+ [cytosol] + valine [cytosol]. HMR_5775, encoded by SLC7A6. PMID 14770309, 14770310.
- cysteine [extracellular] + homoserine [cytosol] + Na+ [extracellular] => cysteine [cytosol] + homoserine [extracellular] + Na+ [cytosol]. HMR_5720, encoded by SLC7A6. PMID 14770309, 14770310.
- cysteine [cytosol] + Na+ [extracellular] + threonine [extracellular] => cysteine [extracellular] + Na+ [cytosol] + threonine [cytosol]. HMR_5790, encoded by SLC7A6 or SLC1A5 or SLC1A4. PMID 14770309, 14770310.
- cysteine [extracellular] + isoleucine [cytosol] + Na+ [extracellular] => cysteine [cytosol] + isoleucine [extracellular] + Na+ [cytosol]. HMR_5721, encoded by SLC7A6. PMID 14770309, 14770310.
- cysteine [cytosol] + homoserine [extracellular] + Na+ [extracellular] => cysteine [extracellular] + homoserine [cytosol] + Na+ [cytosol]. HMR_5805, encoded by SLC7A6. PMID 14770309, 14770310.
- cysteine [extracellular] + lysine [cytosol] + Na+ [extracellular] => cysteine [cytosol] + lysine [extracellular] + Na+ [cytosol]. HMR_5867, encoded by SLC7A6. PMID 14770309, 14770310.
- cysteine [cytosol] + isoleucine [extracellular] + Na+ [extracellular] => cysteine [extracellular] + isoleucine [cytosol] + Na+ [cytosol]. HMR_5820, encoded by SLC7A6. PMID 14770309, 14770310.
- arginine [cytosol] + cysteine [extracellular] + Na+ [extracellular] => arginine [extracellular] + cysteine [cytosol] + Na+ [cytosol]. HMR_5868, encoded by SLC7A6. PMID 14770309, 14770310.
- cysteine [extracellular] + H+ [cytosol] + Na+ [extracellular] <=> cysteine [cytosol] + H+ [extracellular] + Na+ [cytosol]. Transport of L-Cysteine with Symport of Sodium And Antiport of Proton by Snat5 Transporter, encoded by SLC38A5. PMID 12845534, 18195088.
- cysteine [extracellular] + Na+ [extracellular] + ornithine [cytosol] => cysteine [cytosol] + Na+ [cytosol] + ornithine [extracellular]. HMR_5869, encoded by SLC7A6. PMID 14770309, 14770310.
- ornithine [extracellular] => ornithine [cytosol]. HMR_5094, encoded by SLC7A2 or SLC38A4 or SLC7A1. PMID 14770310, 11004451, 15465786, 16082501, 17466261, 7718542, 10049700, 10072483, 10391915, 10574970, 11311135, 11389679, 11557028, 11564694, 11742812, 11827462, 12117417, 12824232, 14574404, 7690540, 9751058, 9759917, 12883891, 16288981, 1904693, 4424190, 6432599, 9868191.
- glycine [extracellular] + Na+ [extracellular] + ornithine [cytosol] => glycine [cytosol] + Na+ [cytosol] + ornithine [extracellular]. HMR_5829, encoded by SLC7A6. PMID 14770309, 14770310.
- glycine [cytosol] + Na+ [extracellular] + serine [extracellular] => glycine [extracellular] + Na+ [cytosol] + serine [cytosol]. HMR_5632, encoded by SLC7A6 or SLC7A5. PMID 14770309, 14770310.
- glycine [extracellular] + Na+ [extracellular] + serine [cytosol] => glycine [cytosol] + Na+ [cytosol] + serine [extracellular]. HMR_5589, encoded by SLC7A6 or SLC7A5. PMID 14770309, 14770310.
- glycine [cytosol] + methionine [extracellular] + Na+ [extracellular] => glycine [extracellular] + methionine [cytosol] + Na+ [cytosol]. HMR_5647, encoded by SLC7A6 or SLC7A5. PMID 14770309, 14770310.
- glycine [extracellular] + methionine [cytosol] + Na+ [extracellular] => glycine [cytosol] + methionine [extracellular] + Na+ [cytosol]. HMR_5590, encoded by SLC7A6 or SLC7A5. PMID 14770309, 14770310.
- glycine [cytosol] + Na+ [extracellular] + tryptophan [extracellular] => glycine [extracellular] + Na+ [cytosol] + tryptophan [cytosol]. HMR_5662, encoded by SLC7A6 or SLC7A5. PMID 14770309, 14770310.
- glycine [extracellular] + Na+ [extracellular] + tryptophan [cytosol] => glycine [cytosol] + Na+ [cytosol] + tryptophan [extracellular]. HMR_5591, encoded by SLC7A6 or SLC7A5. PMID 14770309, 14770310.
- glycine [cytosol] + Na+ [extracellular] + phenylalanine [extracellular] => glycine [extracellular] + Na+ [cytosol] + phenylalanine [cytosol]. HMR_5677, encoded by SLC7A6. PMID 14770309, 14770310.
- glycine [extracellular] + Na+ [extracellular] + phenylalanine [cytosol] => glycine [cytosol] + Na+ [cytosol] + phenylalanine [extracellular]. HMR_5592, encoded by SLC7A6 or SLC7A5. PMID 14770309, 14770310.
- glycine [cytosol] + Na+ [extracellular] + tyrosine [extracellular] => glycine [extracellular] + Na+ [cytosol] + tyrosine [cytosol]. HMR_5692, encoded by SLC7A6. PMID 14770309, 14770310.
- glycine [extracellular] + Na+ [extracellular] + tyrosine [cytosol] => glycine [cytosol] + Na+ [cytosol] + tyrosine [extracellular]. HMR_5593, encoded by SLC7A6 or SLC7A5. PMID 14770309, 14770310.
- glycine [cytosol] + leucine [extracellular] + Na+ [extracellular] => glycine [extracellular] + leucine [cytosol] + Na+ [cytosol]. HMR_5722, encoded by SLC7A6. PMID 14770309, 14770310.
- glycine [extracellular] + leucine [cytosol] + Na+ [extracellular] => glycine [cytosol] + leucine [extracellular] + Na+ [cytosol]. HMR_5595, encoded by SLC7A6 or SLC7A5. PMID 14770309, 14770310.
- glycine [cytosol] + Na+ [extracellular] + proline [extracellular] => glycine [extracellular] + Na+ [cytosol] + proline [cytosol]. HMR_5737, encoded by SLC7A6. PMID 14770309, 14770310.
- glycine [extracellular] + Na+ [extracellular] + proline [cytosol] => glycine [cytosol] + Na+ [cytosol] + proline [extracellular]. HMR_5596, encoded by SLC7A6 or SLC7A5. PMID 14770309, 14770310.
- glycine [cytosol] + Na+ [extracellular] + valine [extracellular] => glycine [extracellular] + Na+ [cytosol] + valine [cytosol]. HMR_5767, encoded by SLC7A6. PMID 14770309, 14770310.
- glycine [extracellular] + Na+ [extracellular] + valine [cytosol] => glycine [cytosol] + Na+ [cytosol] + valine [extracellular]. HMR_5598, encoded by SLC7A6 or SLC7A5. PMID 14770309, 14770310.
- glycine [cytosol] + Na+ [extracellular] + threonine [extracellular] => glycine [extracellular] + Na+ [cytosol] + threonine [cytosol]. HMR_5782, encoded by SLC7A6. PMID 14770309, 14770310.
- glycine [extracellular] + Na+ [extracellular] + threonine [cytosol] => glycine [cytosol] + Na+ [cytosol] + threonine [extracellular]. HMR_5599, encoded by SLC7A6 or SLC7A5. PMID 14770309, 14770310.
- glycine [cytosol] + homoserine [extracellular] + Na+ [extracellular] => glycine [extracellular] + homoserine [cytosol] + Na+ [cytosol]. HMR_5797, encoded by SLC7A6. PMID 14770309, 14770310.

Subsystem: Transport reactions